One subsystem of Path2Models BMID000000141918, a genome-scale metabolic model of Corynebacterium jeikeium (strain K411): 4 reactions and 7 genes.
The model assigns no subsystems; reactions are grouped by the KEGG pathway of their KEGG reaction, so a group may be only a fragment of its pathway. Arrows are two-way because the pipeline did not curate directions.

1. D-Ribulose-5-phosphate 3-epimerase, EC 5.1.3.1
   D-xylulose 5-phosphate(2-) ⇌ D-ribulose 5-phosphate(2-)  (intracellular)
   Genes: jk1011 or MetaCyc_GJ8V_1046_MONOMER

2. UTP:alpha-D-glucose-1-phosphate uridylyltransferase, EC 2.7.7.9
   H(+) + diphosphate(3-) + UDP-D-glucose(2-) ⇌ H(+) + UTP (3-) + alpha-D-glucose 1-phosphate(2-)  (intracellular)
   Genes: jk1525 or MetaCyc_GJ8V_1573_MONOMER

3. UDP-glucose:NAD+ 6-oxidoreductase, EC 1.1.1.22
   H2O + UDP-D-glucose(2-) + 2 NAD(+) ⇌ 3 H(+) + 2 NADH(2-) + UDP-alpha-D-glucuronate(3-)  (intracellular)
   Genes: jk0173 or MetaCyc_GJ8V_179_MONOMER

4. 2,5-dioxopentanoate:NADP+ 5-oxidoreductase, EC 1.2.1.-, 1.2.1.26, 1.2.1.3
   H2O + NADP(+) + 2,5-dioxopentanoate ⇌ 2 H(+) + 2-oxoglutarate + NADPH  (intracellular)
   Genes: jk0202

Subsystem: Pentose and glucuronate interconversions